Gut microbiome atlas model msp_0250: Ubiquinone and other terpenoid-quinone biosynthesis
Organism: [Ruminococcus] lactaris (metagenomic species pangenome msp_0250)
17 reactions.
The model file names no subsystems; reactions are grouped by the subsystem or pathway that their identifiers have in BiGG, VMH, KEGG or MetaCyc, so a group may be only a fragment of its pathway.

1. L-Tyrosine:2-oxoglutarate aminotransferase (rxn00527), EC 2.6.1.1, 2.6.1.1, 2.6.1.9, 2.6.1.5, 2.6.1.57, 2.6.1.9
   2-Oxoglutarate + L-Tyrosine <=> L-Glutamate + p-hydroxyphenylpyruvate  (cytosol)

2. Chorismate hydroxymutase (rxn01258), EC 5.4.4.2, 5.4.99.6
   Chorismate <=> Isochorismate  (cytosol)

3. 2-succinyl-5-enolpyruvyl-6-hydroxy-3-cyclohexene-1-carboxylate (rxn11702), EC 2.2.1.9
   2-Oxoglutarate + H+ + Isochorismate => CO2 + 2-Succinyl-5-enolpyruvyl-6-hydroxy-3-cyclohexene-1-carboxylate  (cytosol)

4. 2-succinyl-6-hydroxy-2,4-cyclohexadiene-1-carboxylate synthase (rxn11703), EC 4.2.99.20
   2-Succinyl-5-enolpyruvyl-6-hydroxy-3-cyclohexene-1-carboxylate => Pyruvate + SHCHC  (cytosol)

5. S-adenosyl-L-methionine:3-hexaprenyl-4,5-dihydroxylate (rxn03224), EC 2.1.1.114
   S-Adenosyl-L-methionine + 3-Hexaprenyl-4,5-dihydroxybenzoate => S-Adenosyl-homocysteine + H+ + 3-Hexaprenyl-4-hydroxy-5-methoxybenzoate  (cytosol)

6. S-adenosyl-L-methionine:2-nonaprenyl-3-methyl-5-hydroxy-6-methoxy- (rxn05003), EC 2.1.1.64
   S-Adenosyl-L-methionine + 3-Demethylubiquinone-9 <=> S-Adenosyl-homocysteine + Ubiquinone-9  (cytosol)

7. 3-demethylubiquinone-9 3-o-methyltransferase (rxn11946), EC 2.1.1.64
   S-Adenosyl-L-methionine + 2-Octaprenyl-3-methyl-5-hydroxy-6-methoxy-1,4-benzoquinone <=> S-Adenosyl-homocysteine + Ubiquinone-8  (cytosol)

8. 2-hexaprenyl-3-methyl-5-hydroxy-6-methoxy-1,4-benzoquinone methyltransferase, mitochondrial (rxn13186), EC 2.1.1.114
   S-Adenosyl-L-methionine + 2-Hexaprenyl-3-methyl-5-hydroxy-6-methoxy-1,4-benzoquinone <=> S-Adenosyl-homocysteine + H+ + Ubiquinone-6  (cytosol)

9. S-adenosyl-L-methionine:3-polyprenylcatechol 1-O-methyltransferase (rxn14029), EC 2.1.1.-
   S-Adenosyl-L-methionine + 3-Polyprenylcatechol <=> S-Adenosyl-homocysteine + 2-Polyprenyl-6-methoxyphenol  (cytosol)

10. S-adenosyl-L-methionine:3-Polyprenyl-4,5-dihydroxylate5-O-methyltransferase (rxn14042), EC 2.1.1.114
   S-Adenosyl-L-methionine + 3-Polyprenyl-4,5-dihydroxybenzoate <=> S-Adenosyl-homocysteine + 3-Polyprenyl-4-hydroxy-5-methoxybenzoate  (cytosol)

11. Octaprenyl-hydroxybenzoate decarboxylase (rxn03393), EC 4.1.1.-
   H+ + 3-Octaprenyl-4-hydroxybenzoate => CO2 + 2-Octaprenylphenol  (cytosol)

12. 2-octaprenyl-6-hydroxyphenol methylase (rxn03395), EC 2.1.1.64
   S-Adenosyl-L-methionine + 2-Octaprenyl-6-hydroxyphenol => S-Adenosyl-homocysteine + H+ + 2-Octaprenyl-6-methoxyphenol  (cytosol)

13. rxn03397, EC 2.1.1.-
   S-Adenosyl-L-methionine + 2-Octaprenyl-6-methoxy-1,4-benzoquinone => S-Adenosyl-homocysteine + H+ + 2-Octaprenyl-3-methyl-6-methoxy-1,4-benzoquinone  (cytosol)

14. rxn04674, EC 2.1.1.-
   S-Adenosyl-L-methionine + Demethylphylloquinone => S-Adenosyl-homocysteine + H+ + Vitamin K1  (cytosol)

15. s-adenosylmethione:2-demethylmenaquinol methyltransferase (rxn06831), EC 2.1.1.-
   S-Adenosyl-L-methionine + H+ + 2dmmq7 => S-Adenosyl-homocysteine + mql7  (cytosol)

16. rxn07332, EC 2.1.1.-, 2.1.1.295
   S-Adenosyl-L-methionine + 2-Methyl-6-phytylquinol => S-Adenosyl-homocysteine + H+ + 2,3-Dimethyl-5-phytylquinol  (cytosol)

17. rxn11642, EC 4.1.1.-
   CO2 + 2-Polyprenylphenol <=> H+ + 4-Hydroxy-3-polyprenylbenzoate  (cytosol)